# Sulfur Metabolism (Isethionate) (SMP0424364)

Organism: Succinivibrio dextrinosolvens H5
Category: Metabolite Pathway / Metabolic
Propagated by homology from SMP0000943

## Summary
The sulfur metabolism pathway starts in three possible ways. The first is the uptake of sulfate through an active transport reaction via a sulfate transport system containing an ATP-binding protein which hydrolyses ATP. Sulfate is converted by the sulfate adenylyltransferase enzymatic complex to adenosine phosphosulfate through the addition of adenine from a molecule of ATP, along with one phosphate group. Adenosine phosphosulfate is further converted to phoaphoadenosine phosphosulfate through an ATP hydrolysis and dehydrogenation reaction by the adenylyl-sulfate kinase. Phoaphoadenosine phosphosulfate is finally dehydrogenated and converted to sulfite by phosphoadenosine phosphosulfate reductase. This reaction requires magnesium, and adenosine 3',5'-diphosphate is the bi-product. A thioredoxin is also oxidized. Sulfite can also be produced from the dehydrogenation of cyanide along with the conversion of thiosulfate to thiocyanate by the thiosulfate sulfurtransferase enzymatic complex. Sulfite next undergoes a series of reactions that lead to the production of pyruvic acid, which is a precursor for pathways such as gluconeogenesis. The first reaction in this series is the conversion of sulfite to hydrogen sulfide through hygrogenation and the deoxygenation of sulfite to form a water molecule. The reaction is catalyzed by the sulfite reductase [NADPH] flavoprotein alpha and beta components. Siroheme, 4Fe-4S, flavin mononucleotide, and FAD function as cofactors or prosthetic groups. Hydrogen sulfide next undergoes dehydrogenation in a reversible reaction to form L-Cysteine and acetic acid, via the cysteine synthase complex and the coenzyme pyridoxal 5'-phosphate. L-Cysteine is dehydrogenated and converted to 2-aminoacrylic acid (a bronsted acid) and hydrogen sulfide(which may be reused) by a larger enzymatic complex composed of cysteine synthase A/B, protein malY, cystathionine-β-lyase, and tryptophanase, along with the coenzyme pyridoxal 5'-phosphate. 2-aminoacrylic acid isomerizes to 2-iminopropanoate, which along with a water molecule and a hydrogen ion is lastly converted to pyruvic acid and ammonium in a spontaneous fashion. The second possible initial starting point for sulfur metabolism is the import of taurine(an alternate sulfur source) into the cytoplasm via the taurine ABC transporter complex. Taurine, oxoglutaric acid, and oxygen are converted to sulfite by the alpha-ketoglutarate-dependent taurine dioxygenase. Carbon dioxide, succinic acid, and aminoacetaldehyde are bi-products of this reaction. Sulfite next enters pyruvic acid synthesis as already described. The third variant of sulfur metabolism starts with the import of an alkyl sulfate, in this case 1-butanesulfonate, into the cytoplasm via an aliphatic sulfonate ABC transporter complex which hydrolyses ATP. 1-butanesulfonate is dehydrogenated and along with oxygen is converted to sulfite and betaine aldehyde by the FMNH2-dependent alkanesulfonate monooxygenase enzyme. Water and flavin mononucleotide(which is used in a subsequent reaction as a prosthetic group) are also produced. Sulfite is next converted to pyruvic acid by the process already described.